De Novo Triacylglycerol Biosynthesis TG(i-22:0/12:0/16:0) (SMP0041613, PW042517)

Organism: Homo sapiens
Category: Metabolic

Description:
A triglyceride (TG, triacylglycerol, TAG, or triacylglyceride) is an ester derived from glycerol and three fatty acids. Triglycerides are the main constituents of body fat in humans and other animals, as well as vegetable fat. They are also present in the blood to enable the bidirectional transference of adipose fat and blood glucose from the liver, and are a major component of human skin oils. (Wikipedia) De novo biosynthesis of triglycerides is also known as the phosphatidic acid pathway, and it is mainly associated with the liver and adipose tissue. All membrane-localized enzymes are coloured dark green in the image. First, dihydroxyacetone phosphate (or glycerone phosphate) from glycolysis is used by the cytosolic enzyme glycerol-3-phosphate dehydrogenase [NAD(+)] to synthesize sn-glycerol 3-phosphate. Second, the mitochondrial outer membrane enzyme glycerol-3-phosphate acyltransferase esterifies an acyl-group to the sn-1 position of sn-glycerol 3-phosphate to form 1-acyl-sn-glycerol 3-phosphate (lysophosphatidic acid or LPA). The next three steps are localized to the endoplasmic reticulum membrane. The enzyme 1-acyl-sn-glycerol-3-phosphate acyltransferase converts LPA into phosphatidic acid (1,2-diacyl-sn-glycerol 3-phosphate) by esterifying an acyl-group to the sn-2 position of the glycerol backbone. Next, magnesium-dependent phosphatidate phosphatase catalyzes the conversion of phosphatidic acid into diacylglycerol. Last, the enzyme diacylglycerol O-acyltransferase synthesizes triacylglycerol from diacylglycerol and a fatty acyl-CoA.

Proteins:
Glycerol-3-phosphate acyltransferase 1, mitochondrial (GPAM, Q9HCL2); Glycerol-3-phosphate dehydrogenase [NAD(+)], cytoplasmic (GPD1, P21695); 1-acyl-sn-glycerol-3-phosphate acyltransferase alpha (AGPAT1, Q99943); Diacylglycerol O-acyltransferase 1 (DGAT1, O75907); Phosphatidate phosphatase LPIN1 (LPIN1, Q14693)

Metabolites:
Coenzyme A; DG(i-22:0/12:0/0:0); Dihydroxyacetone phosphate; Glycerol 3-phosphate; Hydrogen Ion; Isodocosanoyl-CoA; LPA(i-22:0/0:0); Lauroyl-CoA; NAD; NADH; PA(i-22:0/12:0); Palmityl-CoA; Phosphate; TG(i-22:0/12:0/16:0); Water

Steps:
1. NADH + Dihydroxyacetone phosphate + Hydrogen Ion => NAD + Glycerol 3-phosphate; enzyme: Glycerol-3-phosphate dehydrogenase [NAD(+)], cytoplasmic (GPD1)
2. Isodocosanoyl-CoA + Glycerol 3-phosphate => Coenzyme A + LPA(i-22:0/0:0); enzyme: Glycerol-3-phosphate acyltransferase 1, mitochondrial (GPAM)
3. LPA(i-22:0/0:0) + Lauroyl-CoA => Coenzyme A + PA(i-22:0/12:0); enzyme: 1-acyl-sn-glycerol-3-phosphate acyltransferase alpha (AGPAT1)
4. Water + PA(i-22:0/12:0) => DG(i-22:0/12:0/0:0) + Phosphate; enzyme: Phosphatidate phosphatase LPIN1 (LPIN1)
5. Palmityl-CoA + DG(i-22:0/12:0/0:0) => Coenzyme A + TG(i-22:0/12:0/16:0); enzyme: Diacylglycerol O-acyltransferase 1 (DGAT1)

Linked pathways:
Glycolysis via Dihydroxyacetone phosphate

References:
PMID 18238778, PMID 21873652, PMID 16214399, PMID 8944226, PMID 24549054, PMID 7772607, PMID 14702039, PMID 17974005